1219382.0 (lanl/friendlyNets): Glutathione metabolism
Organism: Acinetobacter nectaris
5 reactions and 9 genes.
The model file names no subsystems; reactions are grouped by the subsystem or pathway that their identifiers have in BiGG, VMH, KEGG or MetaCyc, so a group may be only a fragment of its pathway.

1. gamma-L-Glutamyl-L-cysteine:glycine ligase (ADP-forming), EC 6.3.2.3
   ATP + Glycine + gamma-Glutamylcysteine → ADP + Phosphate + GSH + H+  (cytosol)
   Genes: MCF9046149.1

2. Glutathione:hydrogen-peroxide oxidoreductase, EC 1.11.1.9
   H2O2 + 2 GSH → 2 H2O + Oxidized glutathione  (cytosol)
   Genes: MCF9045361.1 or MCF9046731.1

3. glutathione gamma-glutamylaminopeptidase, EC 2.3.2.2, 3.4.19.13
   H2O + GSH ⇌ L-Glutamate + Cys-Gly  (cytosol)
   Genes: MCF9047163.1

4. L-Glutamate:L-cysteine gamma-ligase (ADP-forming), EC 6.3.2.2
   L-Glutamate + L-Cysteine + ATP → ADP + Phosphate + H+ + gamma-Glutamylcysteine  (cytosol)
   Genes: MCF9046128.1

5. L-cysteinylglycine dipeptidase, EC 3.4.11.1, 3.4.11.2, 3.4.11.23
   H2O + Cys-Gly ⇌ Glycine + L-Cysteine  (cytosol)
   Genes: MCF9046854.1 or MCF9047061.1 or MCF9045752.1 or MCF9046045.1